Achromobacter xylosoxidans GCF_002192705.1 (cristalzucsd/Achromobacter_xylosoxidans): Reactions with no subsystem
Organism: Achromobacter xylosoxidans
18 reactions and 7 genes.

- 2 H+ + 2 Superoxide anion → O2 + Hydrogen peroxide in the periplasm. Superoxide dismutase (EC 1.15.1.1), encoded by G_WP_088141362__46__1 or G_WP_088154256__46__1. Rhea 20696, 20699; KEGG R00275; MetaNetX MNXR104498.
- H2O + L alanylglycine ⇌ L-Alanine + Glycine in the cytoplasm. Aminopeptidase, no gene assigned.
- 0.000714625 10-Formyltetrahydrofolate [cytoplasm] + 0.000714625 Pyridoxal 5'-phosphate [cytoplasm] + 0.000492846 Two disacharide linked murein units, tripeptide crosslinked tetrapeptide (A2pm->D-ala) (middle of chain) [periplasm] + 0.192098 L-Threonine [cytoplasm] + 0.000714625 Reduced glutathione [cytoplasm] + 0.000714625 Thiamine diphosphate [cytoplasm] + 0.000255337 Nickel [cytoplasm] + 0.000546247 Manganese [cytoplasm] + 2.24322e-05 Molybdopterin guanine dinucleotide [cytoplasm] + 0.000714625 Siroheme [cytoplasm] + 0.279582 L-Serine [cytoplasm] + 0.176177 CTP [cytoplasm] + 0.000894083 Acetyl-CoA [cytoplasm] + 0.237993 L-Arginine [cytoplasm] + 0.315858 L-Aspartate [cytoplasm] + 0.00109567 Two linked disacharide tripeptide murein units (uncrosslinked, middle of chain) [periplasm] + 0.000714625 5-Methyltetrahydrofolate [cytoplasm] + 0.00586762 NAD+ [cytoplasm] + 0.00685773 Magnesium [cytoplasm] + 0.438244 L-Methionine [cytoplasm] + 0.010287 Ammonium [cytoplasm] + 0.000714625 Chorismate [cytoplasm] + 0.000269566 Zinc [cytoplasm] + 0.000714625 Ubiquinol-8 [cytoplasm] + 0.550902 L-Tyrosine [cytoplasm] + 0.0116256 L-Cysteine [cytoplasm] + 0.000714625 S-Adenosyl-L-methionine [cytoplasm] + 0.280834 L-Tryptophan [cytoplasm] + 0.111063 L-Lysine [cytoplasm] + 75.4606 ATP [cytoplasm] + 0.000714625 5,6,7,8-Tetrahydrofolate [cytoplasm] + 0.0197853 DTTP [cytoplasm] + 0.126409 Phosphatidylethanolamine (dihexadecanoyl, n-C16:0) [periplasm] + 0.0303372 Phosphatidylglycerol (dihexadecanoyl, n-C16:0) [periplasm] + 0.302691 Glycogen [cytoplasm] + 0.0417704 DCTP [cytoplasm] + 0.00842653 Cardiolipin (tetrahexadecanoyl, n-C16:0) [periplasm] + 0.000282021 Cardiolipin (tetraoctadec-11-enoyl, n-C18:1) [periplasm] + 0.00423127 Phosphatidylethanolamine (dioctadec-11-enoyl, n-C18:1) [periplasm] + 1.97629e-05 Co2+ [cytoplasm] + 0.0834495 UTP [cytoplasm] + 0.154303 Potassium [cytoplasm] + 0.00530832 Fe2+ [cytoplasm] + 0.0197611 DATP [cytoplasm] + 0.00143246 NADP+ [cytoplasm] + 0.169985 L-Glutamate [cytoplasm] + 0.385286 L-Isoleucine [cytoplasm] + 0.000714625 Heme O [cytoplasm] + 0.00438347 Two linked disacharide tetrapeptide murein units (uncrosslinked, middle of chain) [periplasm] + 0.0839953 L-Glutamine [cytoplasm] + 0.00101551 Phosphatidylglycerol (dioctadec-11-enoyl, n-C18:1) [periplasm] + 0.00617235 Iron (Fe3+) [cytoplasm] + 2.24322e-05 Molybdopterin cytosine dinucleotide [cytoplasm] + 0.166992 L-Alanine [cytoplasm] + 0.537977 L-Phenylalanine [cytoplasm] + 0.000714625 5,10-Methylenetetrahydrofolate [cytoplasm] + 0.000560476 Copper [cytoplasm] + 0.000176253 Undecaprenyl diphosphate [cytoplasm] + 0.0152015 KDO(2)-lipid IV(A) [extracellular] + 70.457 H2O [cytoplasm] + 0.00411464 Calcium [cytoplasm] + 0.0813022 Glycine [cytoplasm] + 9.93425e-05 Malonyl CoA [cytoplasm] + 0.00443805 Two disacharide linked murein units, tetrapeptide corsslinked tetrapeptide (A2pm->D-ala) (middle of chain) [periplasm] + 0.00411464 Chloride [cytoplasm] + 0.00802618 Phosphatidylethanolamine (dihexadec-9enoyl, n-C16:1) [periplasm] + 0.00822014 L-Histidine [cytoplasm] + 2.05534e-05 [2Fe-2S] iron-sulfur cluster [cytoplasm] + 0.000714625 Riboflavin [cytoplasm] + 0.00192628 Phosphatidylglycerol (dihexadec-9-enoyl, n-C16:1) [periplasm] + 0.00342926 Sulfate [cytoplasm] + 0.106617 Putrescine [cytoplasm] + 0.17603 GTP [cytoplasm] + 6.4092e-06 Biotin [cytoplasm] + 0.000714625 Protoheme [cytoplasm] + 0.00107354 NADPH [cytoplasm] + 0.241178 L-Valine [cytoplasm] + 0.319096 L-Proline [cytoplasm] + 5.53361e-06 Molybdate [cytoplasm] + 0.000205534 [4Fe-4S] iron-sulfur cluster [cytoplasm] + 0.000144207 NADH [cytoplasm] + 0.00184585 CoA [cytoplasm] + 0.192098 L-Asparagine [cytoplasm] + 0.315858 L-Leucine [cytoplasm] + 0.00054824 Three disacharide linked murein units (tetrapeptide crosslinked tetrapeptide (A2pm->D-ala) & tetrapeptide corsslinked tetrapeptide (A2pm->D-ala)) (middle of chain) [periplasm] + 0.0417354 DGTP [cytoplasm] + 0.000714625 FAD [cytoplasm] + 0.000314051 Succinyl-CoA [cytoplasm] + 0.000535079 Cardiolipin (tetrahexadec-9-enoyl, n-C16:1) [periplasm] → 75.3772 H+ [cytoplasm] + 75.3772 ADP [cytoplasm] + 75.3741 Phosphate [cytoplasm] + 0.642056 Diphosphate [cytoplasm]. E. coli biomass objective function (iML1515) - core - with 75.37 GAM estimate, no gene assigned.
- H2O + Ala Gln ⇌ L-Glutamine + L-Alanine in the cytoplasm. Aminopeptidase, no gene assigned.
- H2O + Ala L glu L ⇌ L-Glutamate + L-Alanine in the cytoplasm. Aminopeptidase, no gene assigned.
- H2O + Ala His ⇌ L-Alanine + L-Histidine in the cytoplasm. Aminopeptidase, no gene assigned.
- H2O + Ala Leu ⇌ L-Alanine + L-Leucine in the cytoplasm. Aminopeptidase, no gene assigned.
- H2O + Ala L Thr L ⇌ L-Threonine + L-Alanine in the cytoplasm. Aminopeptidase, no gene assigned.
- H2O + Met L ala L ⇌ L-Methionine + L-Alanine in the cytoplasm. Aminopeptidase, no gene assigned.
- 0.000223 10-Formyltetrahydrofolate [cytoplasm] + 0.000223 Pyridoxal 5'-phosphate [cytoplasm] + 0.000605 Two disacharide linked murein units, tripeptide crosslinked tetrapeptide (A2pm->D-ala) (middle of chain) [periplasm] + 0.246506 L-Threonine [cytoplasm] + 0.000223 Adenosylcobalamin [cytoplasm] + 0.000223 Reduced glutathione [cytoplasm] + 0.000223 Thiamine diphosphate [cytoplasm] + 0.000307 Nickel [cytoplasm] + 0.000658 Manganese [cytoplasm] + 7e-06 Molybdopterin guanine dinucleotide [cytoplasm] + 0.000223 Siroheme [cytoplasm] + 0.209684 L-Serine [cytoplasm] + 0.129799 CTP [cytoplasm] + 0.000279 Acetyl-CoA [cytoplasm] + 0.28742 L-Arginine [cytoplasm] + 0.234232 L-Aspartate [cytoplasm] + 0.001345 Two linked disacharide tripeptide murein units (uncrosslinked, middle of chain) [periplasm] + 0.000223 5-Methyltetrahydrofolate [cytoplasm] + 0.001787 NAD+ [cytoplasm] + 0.008253 Magnesium [cytoplasm] + 0.149336 L-Methionine [cytoplasm] + 0.012379 Ammonium [cytoplasm] + 0.000223 Chorismate [cytoplasm] + 0.000324 Zinc [cytoplasm] + 0.000223 Ubiquinol-8 [cytoplasm] + 0.133993 L-Tyrosine [cytoplasm] + 0.088988 L-Cysteine [cytoplasm] + 0.000223 S-Adenosyl-L-methionine [cytoplasm] + 0.055234 L-Tryptophan [cytoplasm] + 0.333448 L-Lysine [cytoplasm] + 75.5522 ATP [cytoplasm] + 0.000223 5,6,7,8-Tetrahydrofolate [cytoplasm] + 0.024805 DTTP [cytoplasm] + 0.044164 Phosphatidylethanolamine (dihexadecanoyl, n-C16:0) [periplasm] + 0.010599 Phosphatidylglycerol (dihexadecanoyl, n-C16:0) [periplasm] + 0.154187 Glycogen [cytoplasm] + 0.025612 DCTP [cytoplasm] + 0.002944 Cardiolipin (tetrahexadecanoyl, n-C16:0) [periplasm] + 0.00118 Cardiolipin (tetraoctadec-11-enoyl, n-C18:1) [periplasm] + 0.008151 Core oligosaccharide lipid A [extracellular] + 0.017704 Phosphatidylethanolamine (dioctadec-11-enoyl, n-C18:1) [periplasm] + 2.4e-05 Co2+ [cytoplasm] + 0.140101 UTP [cytoplasm] + 0.18569 Potassium [cytoplasm] + 0.006388 Fe2+ [cytoplasm] + 0.024805 DATP [cytoplasm] + 0.000112 NADP+ [cytoplasm] + 0.255712 L-Glutamate [cytoplasm] + 0.006744 Spermidine [cytoplasm] + 0.282306 L-Isoleucine [cytoplasm] + 0.000223 Heme O [cytoplasm] + 0.005381 Two linked disacharide tetrapeptide murein units (uncrosslinked, middle of chain) [periplasm] + 0.255712 L-Glutamine [cytoplasm] + 0.004249 Phosphatidylglycerol (dioctadec-11-enoyl, n-C18:1) [periplasm] + 0.007428 Iron (Fe3+) [cytoplasm] + 7e-06 Molybdopterin cytosine dinucleotide [cytoplasm] + 0.499149 L-Alanine [cytoplasm] + 0.180021 L-Phenylalanine [cytoplasm] + 0.000223 5,10-Methylenetetrahydrofolate [cytoplasm] + 0.000223 2-Demethylmenaquinol 8 [cytoplasm] + 0.000674 Copper [cytoplasm] + 3e-06 Lipoate (protein bound) [cytoplasm] + 5.5e-05 Undecaprenyl diphosphate [cytoplasm] + 70.0288 H2O [cytoplasm] + 0.004952 Calcium [cytoplasm] + 0.595297 Glycine [cytoplasm] + 3.1e-05 Malonyl CoA [cytoplasm] + 0.005448 Two disacharide linked murein units, tetrapeptide corsslinked tetrapeptide (A2pm->D-ala) (middle of chain) [periplasm] + 0.000223 Menaquinol 8 [cytoplasm] + 0.004952 Chloride [cytoplasm] + 0.03435 Phosphatidylethanolamine (dihexadec-9enoyl, n-C16:1) [periplasm] + 0.092056 L-Histidine [cytoplasm] + 2.5e-05 [2Fe-2S] iron-sulfur cluster [cytoplasm] + 0.000223 Riboflavin [cytoplasm] + 0.008244 Phosphatidylglycerol (dihexadec-9-enoyl, n-C16:1) [periplasm] + 0.004126 Sulfate [cytoplasm] + 0.03327 Putrescine [cytoplasm] + 0.209121 GTP [cytoplasm] + 2e-06 Biotin [cytoplasm] + 0.000223 Protoheme [cytoplasm] + 0.000335 NADPH [cytoplasm] + 0.411184 L-Valine [cytoplasm] + 0.214798 L-Proline [cytoplasm] + 7e-06 Molybdate [cytoplasm] + 0.000248 [4Fe-4S] iron-sulfur cluster [cytoplasm] + 4.5e-05 NADH [cytoplasm] + 0.000168 CoA [cytoplasm] + 0.234232 L-Asparagine [cytoplasm] + 0.437778 L-Leucine [cytoplasm] + 0.000223 Enterochelin [cytoplasm] + 0.000673 Three disacharide linked murein units (tetrapeptide crosslinked tetrapeptide (A2pm->D-ala) & tetrapeptide corsslinked tetrapeptide (A2pm->D-ala)) (middle of chain) [periplasm] + 0.025612 DGTP [cytoplasm] + 0.000223 FAD [cytoplasm] + 9.8e-05 Succinyl-CoA [cytoplasm] + 0.00229 Cardiolipin (tetrahexadec-9-enoyl, n-C16:1) [periplasm] → 75.3772 H+ [cytoplasm] + 75.3772 ADP [cytoplasm] + 75.3732 Phosphate [cytoplasm] + 0.749831 Diphosphate [cytoplasm]. E. coli biomass objective function (iML1515) - WT - with 75.37 GAM estimate, no gene assigned.
- H2O + Gly Met ⇌ L-Methionine + Glycine in the cytoplasm. Aminopeptidase, no gene assigned.
- H2O + Gly Gln ⇌ L-Glutamine + Glycine in the cytoplasm. Aminopeptidase, no gene assigned.
- H+ + Hydrogen peroxide + NADH → NAD+ + 2 H2O in the cytoplasm. NADH peroxidase (EC 1.11.1.1), encoded by G_WP_013395780__46__1. Rhea 18510, 18511; KEGG R00090; MetaNetX MNXR101879.
- Protein disulfide isomerase II (oxidized) + 2 Reduced glutathione → Protein disulfide isomerase II (reduced) + Oxidized glutathione in the periplasm. DsbC:glutathione thiotransferase, encoded by G_WP_088158387__46__1. MetaNetX MNXR97793.
- Fused thiol:disulfide interchange protein (oxidized) + Reduced thioredoxin → Fused thiol:disulfide interchange protein (reduced) + Oxidized thioredoxin in the cytoplasm. DsbD reductase, encoded by G_WP_006218534__46__1 and G_WP_088154530__46__1. MetaNetX MNXR97794.
- 2 Reduced glutathione + Glutaredoxin (oxidized) → Glutaredoxin (reduced) + Oxidized glutathione in the cytoplasm. Glutaredoxin reductase (EC 1.8.4.2), encoded by G_WP_088154530__46__1. MetaNetX MNXR100431.
- Pyruvate + H+ + Hydroxylamine → H2O + Pyruvic oxime in the periplasm. Pyruvate oximation, spontaneous (no gene).
- O2 + Pyruvic oxime → Pyruvate + 2 H+ + Nitrite in the periplasm. Pyruvic oxime dioxygenase, encoded by G_WP_088156644__46__1.